1217648.3 (emmamglass/ProbioticsAndWomensHealth): beta-Alanine metabolism
Organism: Acinetobacter beijerinckii CIP 110307
8 reactions and 22 genes.
The model file names no subsystems; reactions are grouped by the subsystem or pathway that their identifiers have in BiGG, VMH, KEGG or MetaCyc, so a group may be only a fragment of its pathway.
The model names genes by KEGG entries, such as tmc:LMI_2021. These are probably homologs, not this organism's own genes.

reaction | equation | compartment | EC | gene rule | PMID
rxn32064_c: 3-Hydroxypropionyl-CoA hydro-lyase | 3-Hydroxypropanoyl-CoA <=> H2O + Acrylyl-CoA | cytosol | 4.2.1.116, 4.2.1.17 | tmc:LMI_2021 or palg:HFP57_05665 or dex:HWD60_13890 or ahl:AHTJS_11815 or ahl:AHTJS_16230 or ajn:BVL33_14410 or ads:FPL17_12680 | -
rxn32155_c: Propanoyl-Coa:(Acceptor) 2,3-Oxidoreductase | Acrylyl-CoA + FADH2 => FAD + Propionyl-CoA | cytosol | 1.3.99.3 | fre:Franean1_4497 or ajn:BVL33_01335 or bme:BMEII0495 or pbf:CFX0092_A0395 or ajn:BVL33_14955 or ads:FPL17_04005 or ret:RHE_CH00557 or ahl:AHTJS_07470 or ajn:BVL33_14950 or tsm:ASU32_13975 | -
rxn00346_c: L-Aspartate 1-Carboxy-Lyase (Beta-Alanine-Forming) | L-Aspartate + H+ => beta-Alanine + CO2 | cytosol | 4.1.1.11, 4.1.1.15 | ads:FPL17_10085 | -
rxn28267_c: 3-Aminopropanoate:2-oxoglutarate aminotransferase | 2-Oxoglutarate + beta-Alanine <=> 3-Oxopropanoate + L-Glutamate | cytosol | 2.6.1.19, 2.6.1.55 | ajn:BVL33_02410 | -
rxn23817_c: 3-Oxopropanoate:NAD+ oxidoreductase (decarboxylating, | NAD + CoA + 3-Oxopropanoate <=> NADH + CO2 + Acetyl-CoA | cytosol | 1.2.1.18, 1.2.1.27 | ahl:AHTJS_16250 | -
rxn37807_c: 3-Oxopropanoate:NADP+ oxidoreductase (decarboxylating, | NADP + CoA + 3-Oxopropanoate <=> NADPH + CO2 + Acetyl-CoA | cytosol | 1.2.1.18 | ahl:AHTJS_16250 | -
rxn35352_c: Pantoate:Beta-Alanine Ligase (Amp-Forming) | Pantoate + ATP + beta-Alanine => PAN + PPi + AMP + 2 H+ | cytosol | 6.3.2.1 | ads:FPL17_11225 | -
rxn31895_c: 3-aminopropanal:NAD+ oxidoreductase | 3-Aminopropanal + H2O + NAD <=> NADH + 2 H+ + beta-Alanine | cytosol | 1.2.1.-, 1.2.1.19, 1.2.1.3 | bxe:Bxe_A0172 | -

Genes: fre:Franean1_4497, ajn:BVL33_01335, bme:BMEII0495, pbf:CFX0092_A0395, ajn:BVL33_14955, ads:FPL17_04005, ret:RHE_CH00557, ahl:AHTJS_07470, ajn:BVL33_14950, tsm:ASU32_13975, tmc:LMI_2021, palg:HFP57_05665, dex:HWD60_13890, ahl:AHTJS_11815, ahl:AHTJS_16230, ajn:BVL33_14410, ads:FPL17_12680, ads:FPL17_10085, ajn:BVL33_02410, ads:FPL17_11225, bxe:Bxe_A0172, ahl:AHTJS_16250